Nucleotide metabolism - Lysinibacillus sphaericus
KEGG pathway lsp01232
Organism: Lysinibacillus sphaericus (Prokaryotes > Bacteria > Bacilli > Lysinibacillus)
Genes are placed on KEGG's reference pathway by orthology. The organism may not use every step.
Class: Pathway map

[Deoxyribonucleotide biosynthesis, ADP/GDP/CDP/UDP => dATP/dGTP/dCTP/dUTP (module M00053, complete in this genome)]
Step 1: ADP => dADP. dADP + Thioredoxin disulfide + H2O <=> Thioredoxin + ADP (R02017, EC 1.17.4.1). Catalysed by ribonucleoside-diphosphate reductase alpha chain: Bsph_1843, Bsph_3555; ribonucleoside-diphosphate reductase beta chain: Bsph_1844.
Step 2: dADP <=> dATP. ATP + dADP <=> ADP + dATP (R01137, EC 2.7.4.6). Catalysed by nucleoside-diphosphate kinase: Bsph_1935.
Step 3: New starting compound: GDP => dGDP. dGDP + Thioredoxin disulfide + H2O <=> GDP + Thioredoxin (R02019, EC 1.17.4.1). Catalysed by ribonucleoside-diphosphate reductase alpha chain: Bsph_1843, Bsph_3555; ribonucleoside-diphosphate reductase beta chain: Bsph_1844.
Step 4: dGDP <=> dGTP. ATP + dGDP <=> ADP + dGTP (R01857, EC 2.7.4.6). Catalysed by nucleoside-diphosphate kinase: Bsph_1935.
Step 5: New starting compound: CDP => dCDP. dCDP + Thioredoxin disulfide + H2O <=> Thioredoxin + CDP (R02024, EC 1.17.4.1). Catalysed by ribonucleoside-diphosphate reductase alpha chain: Bsph_1843, Bsph_3555; ribonucleoside-diphosphate reductase beta chain: Bsph_1844.
Step 6: dCDP <=> dCTP. ATP + dCDP <=> ADP + dCTP (R02326, EC 2.7.4.6). Catalysed by nucleoside-diphosphate kinase: Bsph_1935.
Step 7: New starting compound: UDP <=> dUDP. dUDP + Thioredoxin disulfide + H2O <=> Thioredoxin + UDP (R02018, EC 1.17.4.1). Catalysed by ribonucleoside-diphosphate reductase alpha chain: Bsph_1843, Bsph_3555; ribonucleoside-diphosphate reductase beta chain: Bsph_1844.
Step 8: dUDP <=> dUTP. ATP + dUDP <=> ADP + dUTP (R02331, EC 2.7.4.6). Catalysed by nucleoside-diphosphate kinase: Bsph_1935.

[Pyrimidine deoxyribonucleotide biosynthesis, UDP => dTTP (module M00938, complete in this genome)]
Step 1: UDP <=> dUDP. Reaction R02018 (Bsph_1843, Bsph_3555, Bsph_1844), as in step 7 of module M00053.
Step 2: dUDP <=> dUTP. Reaction R02331 (Bsph_1935), as in step 8 of module M00053.
Step 3: dUTP => dUMP. dUTP + H2O <=> dUMP + Diphosphate (R02100, EC 3.6.1.23). Catalysed by dUTP diphosphatase: Bsph_1845.
Step 4: dUMP => dTMP. dUMP + 5,10-Methylenetetrahydrofolate <=> Dihydrofolate + dTMP (R02101, EC 2.1.1.45). Catalysed by thymidylate synthase: Bsph_2692.
Step 5: dTMP => dTDP. ATP + dTMP <=> ADP + dTDP (R02094, EC 2.7.4.9). Catalysed by dTMP kinase: Bsph_0048.
Step 6: dTDP <=> dTTP. ATP + dTDP <=> ADP + dTTP (R02093, EC 2.7.4.6). Catalysed by nucleoside-diphosphate kinase: Bsph_1935.

[Guanine ribonucleotide biosynthesis, IMP => GDP,GTP (module M00050, complete in this genome)]
Step 1: IMP => Xanthosine 5'-phosphate. IMP + NAD+ + H2O <=> Xanthosine 5'-phosphate + NADH + H+ (R01130, EC 1.1.1.205). Catalysed by IMP dehydrogenase: Bsph_0017.
Step 2: Xanthosine 5'-phosphate => GMP. ATP + Xanthosine 5'-phosphate + Ammonia <=> AMP + Diphosphate + GMP (R01230, EC 6.3.5.2). Catalysed by GMP synthase (glutamine-hydrolysing): Bsph_0198. Alternatively: ATP + Xanthosine 5'-phosphate + L-Glutamine + H2O <=> AMP + Diphosphate + GMP + L-Glutamate (R01231, EC 6.3.5.2). Catalysed by GMP synthase (glutamine-hydrolysing): Bsph_0198.
Step 3: GMP <=> GDP. ATP + GMP <=> ADP + GDP (R00332, EC 2.7.4.8). Catalysed by guanylate kinase: Bsph_1484.
Step 4: GDP <=> GTP. ATP + GDP <=> ADP + GTP (R00330, EC 2.7.4.6). Catalysed by nucleoside-diphosphate kinase: Bsph_1935.

[Pyrimidine ribonucleotide biosynthesis, UMP => UDP/UTP,CDP/CTP (module M00052, complete in this genome)]
Step 1: UMP <=> UDP. ATP + UMP <=> ADP + UDP (R00158, EC 2.7.4.22). Catalysed by uridylate kinase: Bsph_1585.
Step 2: UDP <=> UTP. ATP + UDP <=> ADP + UTP (R00156, EC 2.7.4.6). Catalysed by nucleoside-diphosphate kinase: Bsph_1935.
Step 3: UTP => CTP. ATP + UTP + Ammonia <=> ADP + Orthophosphate + CTP (R00571, EC 6.3.4.2). Catalysed by CTP synthase: Bsph_0979. Alternatively: ATP + UTP + L-Glutamine + H2O <=> ADP + Orthophosphate + CTP + L-Glutamate (R00573, EC 6.3.4.2). Catalysed by CTP synthase: Bsph_0979.
Step 4: CTP <=> CDP. ATP + CDP <=> ADP + CTP (R00570, EC 2.7.4.6). Catalysed by nucleoside-diphosphate kinase: Bsph_1935.

[Adenine ribonucleotide biosynthesis, IMP => ADP,ATP (module M00049, complete in this genome)]
Step 1: IMP => N6-(1,2-Dicarboxyethyl)-AMP. GTP + IMP + L-Aspartate <=> GDP + Orthophosphate + N6-(1,2-Dicarboxyethyl)-AMP (R01135, EC 6.3.4.4). Catalysed by adenylosuccinate synthase: Bsph_4762.
Step 2: N6-(1,2-Dicarboxyethyl)-AMP => AMP. N6-(1,2-Dicarboxyethyl)-AMP <=> Fumarate + AMP (R01083, EC 4.3.2.2). Catalysed by adenylosuccinate lyase: Bsph_0210.
Step 3: AMP <=> ADP. ATP + AMP <=> 2 ADP (R00127, EC 2.7.4.3). Catalysed by adenylate kinase: Bsph_4593.
Step 4: ADP <=> ATP. ATP + NDP <=> ADP + Nucleoside triphosphate (R00331, EC 2.7.4.6). Catalysed by nucleoside-diphosphate kinase: Bsph_1935.

[Guanine ribonucleotide degradation, GMP => Urate (module M00959, partly present)]
Step 1: GMP => Guanosine. Reaction R01227. No gene is listed for this step.
Step 2: Guanosine <=> Guanine. Guanosine + Orthophosphate <=> Guanine + alpha-D-Ribose 1-phosphate (R02147, EC 2.4.2.1). Catalysed by purine-nucleoside phosphorylase: Bsph_2736, Bsph_2737; purine-nucleoside/S-methyl-5'-thioadenosine phosphorylase / adenosine deaminase: ylmD (Bsph_2023).
Step 3: Guanine => Xanthine. Guanine + H2O <=> Xanthine + Ammonia (R01676, EC 3.5.4.3). Catalysed by guanine deaminase: Bsph_1757.
Step 4: Xanthine => Urate. Reaction R02103 or R02107. No gene is listed for this step.

[Further reactions]
- Adenosine => Inosine. Adenosine + H2O <=> Inosine + Ammonia (R01560, EC 3.5.4.4). Catalysed by purine-nucleoside/S-methyl-5'-thioadenosine phosphorylase / adenosine deaminase: ylmD.
- Inosine <=> Hypoxanthine. Inosine + Orthophosphate <=> Hypoxanthine + alpha-D-Ribose 1-phosphate (R01863, EC 2.4.2.1). Catalysed by purine-nucleoside phosphorylase: Bsph_2736, Bsph_2737; purine-nucleoside/S-methyl-5'-thioadenosine phosphorylase / adenosine deaminase: ylmD.
- Adenine <=> AMP. AMP + Diphosphate <=> Adenine + 5-Phospho-alpha-D-ribose 1-diphosphate (R00190, EC 2.4.2.7). Catalysed by adenine phosphoribosyltransferase: Bsph_3913.
- Adenine => Hypoxanthine. Adenine + H2O <=> Hypoxanthine + Ammonia (R01244, EC 3.5.4.2). Catalysed by adenine deaminase: Bsph_0221, Bsph_3357.
- Hypoxanthine => IMP. IMP + Diphosphate <=> Hypoxanthine + 5-Phospho-alpha-D-ribose 1-diphosphate (R01132, EC 2.4.2.8). Catalysed by hypoxanthine phosphoribosyltransferase: Bsph_0087.
- GMP => IMP. IMP + Ammonia + NADP+ <=> GMP + NADPH + H+ (R01134, EC 1.7.1.7). Catalysed by GMP reductase: Bsph_4694.
- Deoxyguanosine => dGMP. ATP + Deoxyguanosine <=> ADP + dGMP (R01967, EC 2.7.1.113). Catalysed by deoxyguanosine kinase: Bsph_0030.
- Deoxyguanosine <=> Guanine. Deoxyguanosine + Orthophosphate <=> Guanine + 2-Deoxy-D-ribose 1-phosphate (R01969, EC 2.4.2.1). Catalysed by purine-nucleoside phosphorylase: Bsph_2736, Bsph_2737.
- Guanine => GMP. GMP + Diphosphate <=> Guanine + 5-Phospho-alpha-D-ribose 1-diphosphate (R01229, EC 2.4.2.22, 2.4.2.8). Catalysed by hypoxanthine phosphoribosyltransferase: Bsph_0087; xanthine phosphoribosyltransferase: Bsph_0743.
- dGMP <=> dGDP. ATP + dGMP <=> ADP + dGDP (R02090, EC 2.7.4.8). Catalysed by guanylate kinase: Bsph_1484.
- Uracil => UMP. UMP + Diphosphate <=> Uracil + 5-Phospho-alpha-D-ribose 1-diphosphate (R00966, EC 2.4.2.9). Catalysed by uracil phosphoribosyltransferase: Bsph_1007; pyrimidine operon attenuation protein / uracil phosphoribosyltransferase: Bsph_1459.
- Uridine => UMP. ATP + Uridine <=> ADP + UMP (R00964, EC 2.7.1.48). Catalysed by uridine kinase: Bsph_3861.
- Uridine => UMP. GTP + Uridine <=> GDP + UMP (R00968, EC 2.7.1.48). Catalysed by uridine kinase: Bsph_3861.
- Uridine <=> Uracil. Uridine + Orthophosphate <=> Uracil + alpha-D-Ribose 1-phosphate (R01876, EC 2.4.2.2). Catalysed by pyrimidine-nucleoside phosphorylase: Bsph_1711.
- Cytidine => CMP. ATP + Cytidine <=> ADP + CMP (R00513, EC 2.7.1.48). Catalysed by uridine kinase: Bsph_3861.
- CMP <=> CDP. ATP + CMP <=> ADP + CDP (R00512, EC 2.7.4.25). Catalysed by CMP/dCMP kinase: Bsph_1917.
- Cytidine => CMP. GTP + Cytidine <=> GDP + CMP (R00517, EC 2.7.1.48). Catalysed by uridine kinase: Bsph_3861.
- Cytidine => Uridine. Cytidine + H2O <=> Uridine + Ammonia (R01878, EC 3.5.4.5). Catalysed by cytidine deaminase: Bsph_0353, Bsph_3711.
- Cytidine <=> Cytosine. Cytidine + Orthophosphate <=> Cytosine + alpha-D-Ribose 1-phosphate (R02296, EC 2.4.2.2). Catalysed by pyrimidine-nucleoside phosphorylase: Bsph_1711.
- dCMP => dUMP. dCMP + H2O <=> dUMP + Ammonia (R01663, EC 3.5.4.12). Catalysed by dCMP deaminase: Bsph_3843.
- dUMP => dUDP. ATP + dUMP <=> ADP + dUDP (R02098, EC 2.7.4.9). Catalysed by dTMP kinase: Bsph_0048.
- Deoxyuridine => dUMP. ATP + Deoxyuridine <=> ADP + dUMP (R02099, EC 2.7.1.21). Catalysed by thymidine kinase: Bsph_0994.
- Deoxycytidine => dCMP. ATP + Deoxycytidine <=> ADP + dCMP (R01666, EC 2.7.1.74). Catalysed by deoxyadenosine/deoxycytidine kinase: Bsph_0031.
- dCMP <=> dCDP. ATP + dCMP <=> ADP + dCDP (R01665, EC 2.7.4.25). Catalysed by CMP/dCMP kinase: Bsph_1917.
- Deoxycytidine => Deoxyuridine. Deoxycytidine + H2O <=> Deoxyuridine + Ammonia (R02485, EC 3.5.4.5). Catalysed by cytidine deaminase: Bsph_0353, Bsph_3711.
- Thymidine => dTMP. ATP + Thymidine <=> ADP + dTMP (R01567, EC 2.7.1.21). Catalysed by thymidine kinase: Bsph_0994.
- Thymidine <=> Thymine. Thymidine + Orthophosphate <=> Thymine + 2-Deoxy-D-ribose 1-phosphate (R01570, EC 2.4.2.2). Catalysed by pyrimidine-nucleoside phosphorylase: Bsph_1711.
- dTTP => dTMP. dTTP + H2O <=> dTMP + Diphosphate (R11323, EC 3.6.1.-). Catalysed by nucleoside triphosphate pyrophosphatase: Bsph_3959.
- Inosine => Hypoxanthine. Inosine + H2O <=> Hypoxanthine + D-Ribose (R01770, EC 3.2.2.1). Catalysed by purine nucleosidase: Bsph_2870.
- Adenosine => Adenine. Adenosine + H2O <=> Adenine + D-Ribose (R01245, EC 3.2.2.1). Catalysed by purine nucleosidase: Bsph_2870.
- Adenosine <=> Adenine. Adenosine + Orthophosphate <=> Adenine + alpha-D-Ribose 1-phosphate (R01561, EC 2.4.2.1). Catalysed by purine-nucleoside phosphorylase: Bsph_2736, Bsph_2737; purine-nucleoside/S-methyl-5'-thioadenosine phosphorylase / adenosine deaminase: ylmD.
- Xanthine => Xanthosine 5'-phosphate. Xanthosine 5'-phosphate + Diphosphate <=> Xanthine + 5-Phospho-alpha-D-ribose 1-diphosphate (R02142, EC 2.4.2.22, 2.4.2.8). Catalysed by hypoxanthine phosphoribosyltransferase: Bsph_0087; xanthine phosphoribosyltransferase: Bsph_0743.
- Xanthosine => Xanthine. Xanthosine + H2O <=> Xanthine + D-Ribose (R02143, EC 3.2.2.1). Catalysed by purine nucleosidase: Bsph_2870.
- Xanthosine <=> Xanthine. Xanthosine + Orthophosphate <=> Xanthine + alpha-D-Ribose 1-phosphate (R02297, EC 2.4.2.1). Catalysed by purine-nucleoside phosphorylase: Bsph_2736, Bsph_2737.
- UTP => UMP. UTP + H2O <=> UMP + Diphosphate (R00662, EC 3.6.1.-). Catalysed by nucleoside triphosphate pyrophosphatase: Bsph_3959.
- CTP => CMP. CTP + H2O <=> CMP + Diphosphate (R00515, EC 3.6.1.-). Catalysed by nucleoside triphosphate pyrophosphatase: Bsph_3959.
- Guanosine => Guanine. Guanosine + H2O <=> Guanine + D-Ribose (R01677, EC 3.2.2.1). Catalysed by purine nucleosidase: Bsph_2870.
- XTP => Xanthosine 5'-phosphate. XTP + H2O <=> Xanthosine 5'-phosphate + Diphosphate (R02720, EC 3.6.1.66). Catalysed by XTP/dITP diphosphohydrolase: Bsph_4046.
- dIDP <=> dITP. ATP + dIDP <=> ADP + dITP (R03530, EC 2.7.4.6). Catalysed by nucleoside-diphosphate kinase: Bsph_1935.
- dITP => 2'-Deoxyinosine 5'-phosphate. dITP + H2O <=> 2'-Deoxyinosine 5'-phosphate + Diphosphate (R03531, EC 3.6.1.66). Catalysed by XTP/dITP diphosphohydrolase: Bsph_4046.
- Deoxyinosine <=> Hypoxanthine. Deoxyinosine + Orthophosphate <=> Hypoxanthine + 2-Deoxy-D-ribose 1-phosphate (R02748, EC 2.4.2.1). Catalysed by purine-nucleoside phosphorylase: Bsph_2736, Bsph_2737.
- XTP => XDP. XTP + H2O <=> XDP + Orthophosphate (R12589, EC 3.6.1.73). Catalysed by inosine/xanthosine triphosphatase: Bsph_4211.
- ITP => IDP. ITP + H2O <=> IDP + Orthophosphate (R00719, EC 3.6.1.73). Catalysed by inosine/xanthosine triphosphatase: Bsph_4211.
- IDP <=> ITP. ATP + IDP <=> ADP + ITP (R00722, EC 2.7.4.6). Catalysed by nucleoside-diphosphate kinase: Bsph_1935.
- dAMP <=> dADP. ATP + dAMP <=> ADP + dADP (R01547, EC 2.7.4.3). Catalysed by adenylate kinase: Bsph_4593.
- Deoxyadenosine => dAMP. ATP + Deoxyadenosine <=> ADP + dAMP (R02089, EC 2.7.1.76). Catalysed by deoxyadenosine/deoxycytidine kinase: Bsph_0031.
- Deoxyadenosine <=> Adenine. Deoxyadenosine + Orthophosphate <=> Adenine + 2-Deoxy-D-ribose 1-phosphate (R02557, EC 2.4.2.1). Catalysed by purine-nucleoside phosphorylase: Bsph_2736, Bsph_2737.

[Modules complete in this genome]
- Adenine ribonucleotide biosynthesis, IMP => ADP,ATP (M00049)
- Guanine ribonucleotide biosynthesis, IMP => GDP,GTP (M00050)
- Pyrimidine ribonucleotide biosynthesis, UMP => UDP/UTP,CDP/CTP (M00052)
- Deoxyribonucleotide biosynthesis, ADP/GDP/CDP/UDP => dATP/dGTP/dCTP/dUTP (M00053)
- Pyrimidine deoxyribonucleotide biosynthesis, UDP => dTTP (M00938)
